One subsystem of Path2Models BMID000000142701, a genome-scale metabolic model of Listeria monocytogenes SLCC2376: 2 reactions and 2 genes.
The model assigns no subsystems; reactions are grouped by the KEGG pathway of their KEGG reaction, so a group may be only a fragment of its pathway. Arrows are two-way because the pipeline did not curate directions.

1. Glycocholate amidohydrolase, EC 3.5.1.24
   glycocholate + H2O ⇌ glycine + cholate  (intracellular)
   Genes: LMOSLCC2376_0445 or LMOSLCC2376_2021

2. Taurocholate amidohydrolase, EC 3.5.1.24
   H2O + Taurocholate ⇌ taurine + cholate  (intracellular)
   Genes: LMOSLCC2376_0445 or LMOSLCC2376_2021

Genes: LMOSLCC2376_0445, LMOSLCC2376_2021

Subsystem: Primary bile acid biosynthesis